Alanine, aspartate and glutamate metabolism in an organism or community that the file does not name
Subsystem of Model Exported from COBRA Toolbox (emilpaulitz/PCM), a genome-scale metabolic model of an organism or community that the file does not name. It holds 39 reactions and 17 genes.

reaction | equation | compartment | EC | gene rule | PMID
N6-(1,2-dicarboxyethyl)AMP AMP-lyase (fumarate-forming) | adenylo-succinate + 1.83415 prot_G00098 => Adenosine 5-monophosphate + Fumarate | chloroplast | 4.3.2.2 | ATAre_2_1G41260 | -
2-(Nomega-L-arginino)succinate arginine-lyase (fumarate-forming) (reversible) | L-Arginine + 2 H+, proton + Fumarate + 0.00456731 prot_G01248 => N-(L-Arginino)succinate | chloroplast | 4.3.2.1 | ATAre_2_5G19150 | -
2-(Nomega-L-arginino)succinate arginine-lyase (fumarate-forming) | N-(L-Arginino)succinate + 0.00456731 prot_G01248 => L-Arginine + 2 H+, proton + Fumarate | chloroplast | 4.3.2.1 | ATAre_2_5G19150 | -
L-glutamate:NAD+ oxidoreductase (transaminating) | NADH + alpha-Ketoglutarate, 2-Oxoglutarate + Glutamine + H+, proton + 0.801345 prot_G01264 => 2 Glutamate + NAD+ | chloroplast | 1.4.1.14 | ATAre_2_5G51770 | -
L-glutamate:NAD+ oxidoreductase (deaminating) | H2O, water + Glutamate + NAD+ + 0.414779 prot_Q9LV03 => NADH + alpha-Ketoglutarate, 2-Oxoglutarate + H+, proton + Ammonia | chloroplast | 1.4.1.14, 1.4.1.2, 1.4.1.3 | At5g53460 | -
L-glutamate:NADP+ oxidoreductase (transaminating) | NADPH + alpha-Ketoglutarate, 2-Oxoglutarate + Glutamine + H+, proton + 1.33876 prot_G01264 => NADP+ + 2 Glutamate | chloroplast | 1.4.1.13 | ATAre_2_5G51770 | -
L-glutamate:NADP+ oxidoreductase (deaminating) | H2O, water + NADP+ + Glutamate + 0.448082 prot_standard => NADPH + alpha-Ketoglutarate, 2-Oxoglutarate + H+, proton + Ammonia | chloroplast | 1.4.1.13, 1.4.1.3, 1.4.1.4 | - | -
L-glutamate:NAD+ oxidoreductase (deaminating) (reversible) | NADH + alpha-Ketoglutarate, 2-Oxoglutarate + H+, proton + Ammonia + 0.168154 prot_Q9LV03 => H2O, water + Glutamate + NAD+ | chloroplast | 1.4.1.14, 1.4.1.2, 1.4.1.3 | At5g53460 | -
carbon-dioxide:ammonia ligase (ADP-forming,carbamate-phosphorylating) | H2O, water + 2 Adenosine 5-triphosphate + CO2, carbon dioxide + Ammonia + 6.30003 prot_Q42601 => 2 Adenosine 5-diphosphate + Orthophosphate + 3 H+, proton + Carbamoyl phosphate | chloroplast | 6.3.4.16 | At1g29900 | -
L-glutamate:NADP+ oxidoreductase (deaminating) (reversible) | NADPH + alpha-Ketoglutarate, 2-Oxoglutarate + H+, proton + Ammonia + 0.448082 prot_standard => H2O, water + NADP+ + Glutamate | chloroplast | 1.4.1.13, 1.4.1.3, 1.4.1.4 | - | -
L-glutamine amidohydrolase | H2O, water + Glutamine + 2.9571 prot_G00567 => Glutamate + Ammonia | chloroplast | 1.4.7.1, 2.6.1.85, 6.3.4.2, 6.3.5.5 | ATAre_2_2G28020 | -
L-glutamate 1-carboxy-lyase (4-aminobutanoate-forming) | Glutamate + H+, proton + 0.448082 prot_standard => 4-Aminobutanoate + CO2, carbon dioxide | chloroplast | 4.1.1.15 | - | -
4-aminobutanoate:2-oxoglutarate aminotransferase | alpha-Ketoglutarate, 2-Oxoglutarate + H+, proton + 4-Aminobutanoate + 0.448082 prot_standard => Glutamate + Succinate semialdehyde | chloroplast | 2.6.1.19 | - | -
L-Aspartate:2-oxoglutarate aminotransferase (reversible) | Glutamate + Oxaloacetate + 0.0205439 prot_G00563 => alpha-Ketoglutarate, 2-Oxoglutarate + Aspartate | chloroplast | 2.6.1.1 | ATAre_2_2G21970 | -
L-Aspartate:2-oxoglutarate aminotransferase | alpha-Ketoglutarate, 2-Oxoglutarate + Aspartate + 0.0205439 prot_G00563 => Glutamate + Oxaloacetate | chloroplast | 2.6.1.1 | ATAre_2_2G21970 | -
L-Aspartate:2-oxoglutarate aminotransferase (reversible) | Glutamate + Oxaloacetate + 0.0206248 prot_G00953 => alpha-Ketoglutarate, 2-Oxoglutarate + Aspartate | chloroplast | 2.6.1.1 | ATAre_2_4G38760 | -
L-Aspartate:2-oxoglutarate aminotransferase | alpha-Ketoglutarate, 2-Oxoglutarate + Aspartate + 0.0206248 prot_G00953 => Glutamate + Oxaloacetate | chloroplast | 2.6.1.1 | ATAre_2_4G38760 | -
5-phosphoribosylamine:diphosphate phospho-alpha-D-ribosyltransferase (glutamate-amidating) | Diphosphate, Pyrophosphate + Glutamate + 5-phospho-beta-D-ribosylaminium + 0.00689183 prot_G00623 => H2O, water + Glutamine + 5-Phosphoribosyl 1-pyrophosphate | chloroplast | 2.4.2.14 | ATAre_2_2G16700 | -
L-glutamine amidohydrolase | H2O, water + Glutamine + 5.08203 prot_G00511 => Glutamate + Ammonia | chloroplast | 1.4.7.1, 2.6.1.85, 6.3.4.2, 6.3.5.5 | ATAre_2_2G40050 | -
5-phosphoribosylamine:diphosphate phospho-alpha-D-ribosyltransferase (glutamate-amidating) | Diphosphate, Pyrophosphate + Glutamate + 5-phospho-beta-D-ribosylaminium + 0.00679554 prot_G00983 => H2O, water + Glutamine + 5-Phosphoribosyl 1-pyrophosphate | chloroplast | 2.4.2.14 | ATAre_2_4G41690 | -
L-glutamine amidohydrolase | H2O, water + Glutamine + 5.05549 prot_G01383 => Glutamate + Ammonia | chloroplast | 1.4.7.1, 2.6.1.85, 6.3.4.2, 6.3.5.5 | ATAre_2_5G13040 | -
5-phosphoribosylamine:diphosphate phospho-alpha-D-ribosyltransferase (glutamate-amidating) | Diphosphate, Pyrophosphate + Glutamate + 5-phospho-beta-D-ribosylaminium + 0.00647596 prot_G01038 => H2O, water + Glutamine + 5-Phosphoribosyl 1-pyrophosphate | chloroplast | 2.4.2.14 | ATAre_2_4G45700 | -
L-glutamine amidohydrolase | H2O, water + Glutamine + 6.92521 prot_G01264 => Glutamate + Ammonia | chloroplast | 1.4.7.1, 2.6.1.85, 6.3.4.2, 6.3.5.5 | ATAre_2_5G51770 | -
4-aminobutanoate:2-oxoglutarate aminotransferase (reversible) | Glutamate + Succinate semialdehyde + 0.448082 prot_standard => alpha-Ketoglutarate, 2-Oxoglutarate + H+, proton + 4-Aminobutanoate | chloroplast | 2.6.1.19 | - | -
2-oxoglutaramate amidohydrolase | H2O, water + 2-Oxoglutaramate + 0.0577463 prot_Q8RUF8 => alpha-Ketoglutarate, 2-Oxoglutarate + H+, proton + Ammonia | chloroplast | 3.5.1.111, 3.5.1.3 | At5g12040 | -
2-oxosuccinamate amidohydrolase | H2O, water + 2-Oxosuccinamate + 9.74155 prot_Q8RUF8 => Oxaloacetate + H+, proton + Ammonia | chloroplast | 3.5.1.3 | At5g12040 | -
Asp aminotransferase | Oxaloacetate + L-Alanine + 0.0988831 prot_G00563 => Pyruvate + Aspartate | chloroplast | 2.6.1.12 | ATAre_2_2G21970 | -
Asp aminotransferase (reversible) | Pyruvate + Aspartate + 0.181819 prot_G00563 => Oxaloacetate + L-Alanine | chloroplast | 2.6.1.12 | ATAre_2_2G21970 | -
Asp aminotransferase | Oxaloacetate + L-Alanine + 0.00607673 prot_G00953 => Pyruvate + Aspartate | chloroplast | 2.6.1.12 | ATAre_2_4G38760 | -
Asp aminotransferase (reversible) | Pyruvate + Aspartate + 0.0139394 prot_G00953 => Oxaloacetate + L-Alanine | chloroplast | 2.6.1.12 | ATAre_2_4G38760 | -
L-Aspartic acid:oxygen oxidoreductase (deaminating) | H2O, water + O2, oxygen + Aspartate + 1.56284 prot_G01503 => Hydrogen peroxide + Oxaloacetate + Ammonia | chloroplast | 1.4.3.16 | ATAre_2_5G22490 | -
L-aspartate:L-glutamine amido-ligase (AMP-forming) | H2O, water + Adenosine 5-triphosphate + Aspartate + Glutamine + 0.448082 prot_standard => Adenosine 5-monophosphate + Diphosphate, Pyrophosphate + Glutamate + H+, proton + L-Asparagine | chloroplast | 6.3.5.4 | - | -
L-asparagine amidohydrolase | H2O, water + L-Asparagine + 0.448082 prot_standard => Aspartate + Ammonia | chloroplast | 3.5.1.1, 3.5.1.38, 3.5.5.4 | - | -
L-Citrulline:L-aspartate ligase (AMP-forming) | Adenosine 5-triphosphate + Aspartate + L-Citrulline + 0.723684 prot_G00950 => Adenosine 5-monophosphate + Diphosphate, Pyrophosphate + N-(L-Arginino)succinate | chloroplast | 6.3.4.5 | ATAre_2_4G31660 | -
succinate-semialdehyde:NAD+ oxidoreductase | H2O, water + Succinate semialdehyde + NAD+ + 0.448082 prot_standard => NADH + Succinate + H+, proton | chloroplast | 1.2.1.16, 1.2.1.24 | - | -
5-phosphoribosylamine:diphosphate phospho-alpha-D-ribosyltransferase (glutamate-amidating) (reversible) | H2O, water + Glutamine + 5-Phosphoribosyl 1-pyrophosphate + 0.00689183 prot_G00623 => Diphosphate, Pyrophosphate + Glutamate + 5-phospho-beta-D-ribosylaminium | chloroplast | 2.4.2.14 | ATAre_2_2G16700 | -
5-phosphoribosylamine:diphosphate phospho-alpha-D-ribosyltransferase (glutamate-amidating) (reversible) | H2O, water + Glutamine + 5-Phosphoribosyl 1-pyrophosphate + 0.00679554 prot_G00983 => Diphosphate, Pyrophosphate + Glutamate + 5-phospho-beta-D-ribosylaminium | chloroplast | 2.4.2.14 | ATAre_2_4G41690 | -
5-phosphoribosylamine:diphosphate phospho-alpha-D-ribosyltransferase (glutamate-amidating) (reversible) | H2O, water + Glutamine + 5-Phosphoribosyl 1-pyrophosphate + 0.00647596 prot_G01038 => Diphosphate, Pyrophosphate + Glutamate + 5-phospho-beta-D-ribosylaminium | chloroplast | 2.4.2.14 | ATAre_2_4G45700 | -
N6-(1,2-dicarboxyethyl)AMP AMP-lyase (fumarate-forming) | adenylo-succinate + 1.82978 prot_G01145 => Adenosine 5-monophosphate + Fumarate | chloroplast | 4.3.2.2 | ATAre_2_4G25890 | -

Genes: ATAre_2_5G51770, At1g29900, At5g53460, ATAre_2_2G28020, ATAre_2_2G40050, ATAre_2_5G13040, At5g12040, ATAre_2_2G21970, ATAre_2_4G38760, ATAre_2_5G22490, ATAre_2_2G16700, ATAre_2_4G41690, ATAre_2_4G45700, ATAre_2_1G41260, ATAre_2_4G25890, ATAre_2_5G19150, ATAre_2_4G31660